A KEGG organism pathway
Organism: Microbacterium sp. Nx66 (Prokaryotes > Bacteria > Actinomycetota > Microbacterium)
The steps and any description are KEGG's general ones. This genome's genes are matched to them by orthology.
Only part of this genome's gene assignments is listed here.

Reactions
  3-Oxo-OPC8-CoA => OPC6-CoA. OPC6-CoA + Acetyl-CoA <=> CoA + 3-Oxo-OPC8-CoA (R07891, EC 2.3.1.16). Catalysed by acetyl-CoA acyltransferase: fadA (MICNX66_1808), paaJ (MICNX66_3068).
  3-Oxo-OPC6-CoA => OPC4-CoA. OPC4-CoA + Acetyl-CoA <=> CoA + 3-Oxo-OPC6-CoA (R07895, EC 2.3.1.16). Catalysed by acetyl-CoA acyltransferase: fadA, paaJ.
  3-Oxo-OPC4-CoA => (+)-7-Isojasmonic acid CoA. (+)-7-Isojasmonic acid CoA + Acetyl-CoA <=> CoA + 3-Oxo-OPC4-CoA (R07899, EC 2.3.1.16). Catalysed by acetyl-CoA acyltransferase: fadA, paaJ.

The pathway described above: alpha-Linolenic acid metabolism - Microbacterium sp. Nx66
KEGG pathway minx00592
Class: Metabolism > Lipid metabolism
